Arginine and proline metabolism in an organism or community that the file does not name
Subsystem of Model Exported from COBRA Toolbox (emilpaulitz/PCM), a genome-scale metabolic model of an organism or community that the file does not name. It holds 21 reactions and 23 genes.

1. L-proline:NADP+ 5-oxidoreductase (R01251), EC 1.5.1.2
   Nicotinamide adenine dinucleotide phosphate + L-Proline <-> Nicotinamide adenine dinucleotide phosphate - reduced + 2 H+, proton + (S)-1-pyrroline-5-carboxylate  (chloroplast)
   Rhea 14109, 14110; KEGG R01251; MetaNetX MNXR102302

2. 2-(Nomega-L-arginino)succinate arginine-lyase (fumarate-forming) (R01086), EC 4.3.2.1
   N-(L-Arginino)succinate <-> L-Arginine + 2 H+, proton + Fumarate  (chloroplast)
   Genes: ATN13_5G19190
   Rhea 24020, 24021; KEGG R01086; MetaNetX MNXR138059

3. L-arginine amidinohydrolase (R00551), EC 3.5.3.1
   H2O, water + L-Arginine <-> L-Ornithine + Urea  (chloroplast)
   Genes: At4g08870
   Rhea 20569, 20570; KEGG R00551; MetaNetX MNXR95945
   Note: Imported from aragem model, gpr from Uniprot

4. Carbamoyl-phosphate:L-ornithine carbamoyltransferase (R01398), EC 2.1.3.3
   L-Ornithine + Carbamoyl phosphate <-> Orthophosphate + L-Citrulline  (chloroplast)
   Genes: ATN13_1G67720
   Rhea 19513, 19514; KEGG R01398; MetaNetX MNXR102137

5. L-Citrulline:L-aspartate ligase (AMP-forming) (R01954), EC 6.3.4.5
   Adenosine 5-triphosphate + Aspartate + L-Citrulline -> Diphosphate, Pyrophosphate + Adenosine 5-monophosphate + N-(L-Arginino)succinate  (chloroplast)
   Genes: ATN13_4G31850
   Rhea 10932, 10933; KEGG R01954; MetaNetX MNXR138060

6. L-ornithine:2-oxo-acid aminotransferase (R00667), EC 2.6.1.13
   alpha-Ketoglutarate, 2-Oxoglutarate + L-Ornithine + H+, proton <-> Glutamate + L-glutamic  (chloroplast)
   Rhea 25160, 25161; KEGG R00667; MetaNetX MNXR102220
   Note: Evidence and GPR from Uniprot or BRENDA

7. L-Aspartate:2-oxoglutarate aminotransferase (R00355), EC 2.6.1.1
   alpha-Ketoglutarate, 2-Oxoglutarate + Aspartate <-> Glutamate + Oxaloacetate  (chloroplast)
   Genes: ATN13_2G22030 or ATN13_4G39090
   Rhea 21824, 21825; KEGG R00355; MetaNetX MNXR192556

8. N2-Acetyl-L-ornithine:L-glutamate N-acetyltransferase (R02282), EC 2.3.1.35
   Glutamate + H+, proton + N-Acetylornithine -> L-Ornithine + N-Acetyl-L-glutamate  (chloroplast)
   Genes: ATN13_2G36480
   Rhea 15349, 15350; KEGG R02282; MetaNetX MNXR102221

9. ATP:N-acetyl-L-glutamate 5-phosphotransferase (R02649), EC 2.7.2.8
   Adenosine 5-triphosphate + H+, proton + N-Acetyl-L-glutamate <-> Adenosine 5-diphosphate + N-Acetyl-L-glutamate 5-phosphate  (chloroplast)
   Genes: ATN13_3G52980
   Rhea 14629, 14630; KEGG R02649; MetaNetX MNXR95256

10. N-acetyl-L-glutamate-5-semialdehyde:NADP+ 5-oxidoreductase (phosphrylating) (R03443), EC 1.2.1.38
   Nicotinamide adenine dinucleotide phosphate + Orthophosphate + H+, proton + N-Acetyl-L-glutamate 5-semialdehyde <-> Nicotinamide adenine dinucleotide phosphate - reduced + N-Acetyl-L-glutamate 5-phosphate  (chloroplast)
   Genes: ATN13_2G19860
   Rhea 21588, 21589; KEGG R03443; MetaNetX MNXR95530

11. acetyl-CoA:L-glutamate N-acetyltransferase (R00259), EC 2.3.1.1
   [FA0705] CoA 2:0 [Acetyl coenzyme A] + Glutamate + H+, proton <-> Coenzyme A + N-Acetyl-L-glutamate  (chloroplast)
   Genes: At2g22910 or At2g37500 or At4g37670
   Rhea 24292, 24293; KEGG R00259; MetaNetX MNXR190531

12. N2-Acetyl-L-ornithine:2-oxoglutarate aminotransferase (R02283), EC 2.6.1.11
   alpha-Ketoglutarate, 2-Oxoglutarate + H+, proton + N-Acetylornithine <-> Glutamate + N-Acetyl-L-glutamate 5-semialdehyde  (chloroplast)
   Genes: ATN13_1G72780
   Rhea 18049, 18050; KEGG R02283; MetaNetX MNXR95388

13. L-glutamate:NADP+ oxidoreductase (deaminating) (R00248), EC 1.4.1.13, 1.4.1.3, 1.4.1.4
   H2O, water + Nicotinamide adenine dinucleotide phosphate + Glutamate <-> Nicotinamide adenine dinucleotide phosphate - reduced + Ammonia + alpha-Ketoglutarate, 2-Oxoglutarate + H+, proton  (chloroplast)
   Rhea 11612, 11613; KEGG R00248; MetaNetX MNXR100086
   Note: Imported from aragem model, gpr from Uniprot

14. L-glutamate:NAD+ oxidoreductase (deaminating) (R00243), EC 1.4.1.14, 1.4.1.2, 1.4.1.3
   H2O, water + Nicotinamide adenine dinucleotide + Glutamate <-> Nicotinamide adenine dinucleotide - reduced + Ammonia + alpha-Ketoglutarate, 2-Oxoglutarate + H+, proton  (chloroplast)
   Genes: At5g53460
   Rhea 15133, 15134; KEGG R00243; MetaNetX MNXR144972
   Note: Imported from aragem model, gpr from Uniprot

15. (spontaneous) (R03314)
   L-glutamic <-> H2O, water + H+, proton + (S)-1-pyrroline-5-carboxylate  (chloroplast)
   Rhea 28234, 28235; KEGG R03314; MetaNetX MNXR153703

16. L-glutamine amidohydrolase (R00256), EC 1.4.7.1, 2.6.1.85, 6.3.4.2, 6.3.5.5
   H2O, water + Glutamine -> Ammonia + Glutamate  (chloroplast)
   Genes: ATN13_2G28130 or ATN13_2G40270 or ATN13_5G13020 or ATN13_5G52560
   Rhea 15889, 15890; KEGG R00256; MetaNetX MNXR100030

17. CBP synthase (CBPS_h), EC 6.3.5.5
   H2O, water + 2 Adenosine 5-triphosphate + Glutamine + Bicarbonate -> 2 Adenosine 5-diphosphate + Orthophosphate + Glutamate + 2 H+, proton + Carbamoyl phosphate  (chloroplast)
   Genes: ATN13_1G36750 and ATN13_3G36840
   Rhea 18633, 18634; KEGG R00575; MetaNetX MNXR96485

18. carbon-dioxide:ammonia ligase (ADP-forming,carbamate-phosphorylating) (R00149), EC 6.3.4.16
   H2O, water + 2 Adenosine 5-triphosphate + CO2, carbon dioxide + Ammonia -> 2 Adenosine 5-diphosphate + Orthophosphate + 3 H+, proton + Carbamoyl phosphate  (chloroplast)
   Genes: At1g29900
   KEGG R00149; MetaNetX MNXR96884
   Note: Imported from aragem model, gpr from Uniprot

19. agmatine amidinohydrolase (R01157), EC 3.5.3.11
   H2O, water + Agmatine -> Urea + Putrescine  (chloroplast)
   Genes: At4g08870
   Rhea 13929, 13930; KEGG R01157; MetaNetX MNXR95554
   Note: Imported from aragem model, gpr from Uniprot

20. N2-acetyl-L-ornithine amidohydrolase (R00669), EC 3.5.1.14, 3.5.1.16
   H2O, water + N-Acetylornithine -> Acetate + L-Ornithine + H+, proton  (chloroplast)
   Rhea 15941, 15942; KEGG R00669; MetaNetX MNXR95377
   Note: Evidence and GPR from Uniprot or BRENDA

21. L-arginine carboxy-lyase (agmatine-forming) (R00566), EC 4.1.1.19
   L-Arginine -> CO2, carbon dioxide + Agmatine  (chloroplast)
   Genes: At2g16500 or At4g34710
   Rhea 17641, 17642; KEGG R00566; MetaNetX MNXR95940
   Note: Imported from aragem model, gpr from Uniprot